Lactobacillus rhamnosus strain Lrh20 (Tjmoutinho/Lactobacillus): Pyrimidine metabolism
Organism: Lacticaseibacillus rhamnosus
45 reactions and 38 genes.
The model file names no subsystems; reactions are grouped by the subsystem or pathway that their identifiers have in BiGG, VMH, KEGG or MetaCyc, so a group may be only a fragment of its pathway.

- ATP + CMP + H+ ⇌ ADP + CDP in the cytosol. ATP:CMP phosphotransferase (EC 2.7.4.14, 2.7.4.25), encoded by 47715_._145_._peg_._386.
- CDP + trdrd → H2O + dCDP + trdox in the cytosol. 2'-Deoxycytidine diphosphate:oxidized-thioredoxin 2'-oxidoreductase (EC 1.17.4.1), encoded by 47715_._145_._peg_._1340 and 47715_._145_._peg_._1341 and 47715_._145_._peg_._2703.
- ATP + dCDP ⇌ ADP + dCTP in the cytosol. ATP:dCDP phosphotransferase (EC 2.7.4.6), encoded by 47715_._145_._peg_._2693.
- 2 H2O + dCTP ⇌ PPi + NH3 + H+ + dUMP in the cytosol. dCTP aminohydrolase (dUMP-forming) (EC 3.5.4.30), encoded by 47715_._145_._peg_._2466.
- ATP + Deoxyuridine ⇌ ADP + H+ + dUMP in the cytosol. ATP:deoxyuridine 5'-phosphotransferase (EC 2.7.1.21), encoded by 47715_._145_._peg_._834.
- ATP + H+ + dUMP ⇌ ADP + dUDP in the cytosol. ATP:dUMP phosphotransferase (EC 2.7.4.4, 2.7.4.9), encoded by 47715_._145_._peg_._1483.
- ATP + dUDP ⇌ ADP + dUTP in the cytosol. ATP:dUDP phosphotransferase (EC 2.7.4.6), encoded by 47715_._145_._peg_._2693.
- H2O + dUTP → PPi + 2 H+ + dUMP in the cytosol. dUTP nucleotidohydrolase (EC 3.6.1.19, 3.6.1.23), encoded by 47715_._145_._peg_._47 or 47715_._145_._peg_._1136.
- 5-10-Methylenetetrahydrofolate + dUMP → dTMP + Dihydrofolate in the cytosol. 5,10-Methylenetetrahydrofolate:dUMP C-methyltransferase (EC 2.1.1.45), encoded by 47715_._145_._peg_._395.
- ATP + Thymidine ⇌ ADP + H+ + dTMP in the cytosol. ATP:thymidine 5'-phosphotransferase (EC 2.7.1.21), encoded by 47715_._145_._peg_._834.
- ATP + H+ + dTMP ⇌ ADP + dTDP in the cytosol. ATP:dTMP phosphotransferase (EC 2.7.4.12, 2.7.4.13, 2.7.4.9), encoded by 47715_._145_._peg_._133.
- ATP + dTDP ⇌ ADP + TTP in the cytosol. ATP:dTDP phosphotransferase (EC 2.7.4.6), encoded by 47715_._145_._peg_._2693.
- ATP + H+ + dCMP ⇌ ADP + dCDP in the cytosol. ATP:dCMP phosphotransferase (EC 2.7.4.14, 2.7.4.25), encoded by 47715_._145_._peg_._386.
- NADPH + H+ + trdox ⇌ NADP + trdrd in the cytosol. NADPH:oxidized-thioredoxin oxidoreductase (EC 1.6.4.5, 1.8.1.9), encoded by 47715_._145_._peg_._1185 or 47715_._145_._peg_._2807.
- CTP + trdrd → H2O + dCTP + trdox in the cytosol. 2'-Deoxyuridine 5'-triphosphate:oxydized-thioredoxin 2'-oxidoreductase (EC 1.17.4.2), encoded by 47715_._145_._peg_._2262.
- UTP + trdrd → H2O + dUTP + trdox in the cytosol. 2'-Deoxyuridine 5'-triphosphate:oxydized-thioredoxin 2'-oxidoreductase (EC 1.17.4.2), encoded by 47715_._145_._peg_._2262.
- UDP + trdrd → H2O + dUDP + trdox in the cytosol. 2'-Deoxyuridine 5'-diphosphate:oxidized-thioredoxin 2'-oxidoreductase (EC 1.17.4.1), encoded by 47715_._145_._peg_._1340 and 47715_._145_._peg_._1341 and 47715_._145_._peg_._2703.
- ATP + CDP ⇌ ADP + CTP in the cytosol. ATP:CDP phosphotransferase (EC 2.7.4.6), encoded by 47715_._145_._peg_._2693.
- ATP + NH3 + UTP ⇌ ADP + Phosphate + CTP + 2 H+ in the cytosol. UTP:ammonia ligase(ADP-forming) (EC 6.3.4.2), encoded by 47715_._145_._peg_._1585 or 47715_._145_._peg_._574.
- H2O + H+ + dCMP → NH3 + dUMP in the cytosol. dCMP aminohydrolase (EC 3.5.4.12), encoded by 47715_._145_._peg_._1354.
- H2O + S-Dihydroorotate ⇌ H+ + N-Carbamoyl-L-aspartate in the cytosol. (S)-Dihydroorotate amidohydrolase (EC 3.5.2.3), encoded by 47715_._145_._peg_._1324.
- ITP + Cytidine ⇌ CMP + H+ + IDP in the cytosol. ITP:cytidine 5'-phosphotransferase (EC 2.7.1.48), encoded by 47715_._145_._peg_._386.
- ITP + Uridine ⇌ H+ + IDP + UMP in the cytosol. ITP:uridine 5'-phosphotransferase (EC 2.7.1.48), encoded by 47715_._145_._peg_._1524.
- GTP + Uridine ⇌ GDP + H+ + UMP in the cytosol. GTP:uridine 5'-phosphotransferase (EC 2.7.1.48), encoded by 47715_._145_._peg_._1524.
- ATP + H+ + UMP ⇌ ADP + UDP in the cytosol. ATP:UMP phosphotransferase (EC 2.7.4.14, 2.7.4.22, 2.7.4.4), encoded by 47715_._145_._peg_._1983 or 47715_._145_._peg_._1483.
- ATP + Uridine ⇌ ADP + H+ + UMP in the cytosol. ATP:uridine 5'-phosphotransferase (EC 2.7.1.48), encoded by 47715_._145_._peg_._1524.
- GTP + Cytidine ⇌ GDP + CMP + H+ in the cytosol. GTP:cytidine 5'-phosphotransferase (EC 2.7.1.-, 2.7.1.48), encoded by 47715_._145_._peg_._1524.
- H2O + 2',3'-Cyclic CMP → H+ + 3'-CMP in the cytosol. 2',3'-Cyclic CMP 3'-nucleotidohydrolase (EC 3.1.4.16), encoded by 47715_._145_._peg_._367.
- H2O + 2',3'-Cyclic UMP → H+ + 3'-UMP in the cytosol. 2',3'-Cyclic UMP 3'-nucleotidohydrolase (EC 3.1.4.16), encoded by 47715_._145_._peg_._367.
- H2O + 2 ATP + L-Glutamine + H2CO3 → 2 ADP + Phosphate + L-Glutamate + 2 H+ + Carbamoylphosphate in the cytosol. hydrogen-carbonate:L-glutamine amido-ligase (ADP-forming, carbamate-phosphorylating) (EC 6.3.5.5), encoded by 47715_._145_._peg_._1322 and 47715_._145_._peg_._1323.
- L-Aspartate + Carbamoylphosphate → Phosphate + H+ + N-Carbamoyl-L-aspartate in the cytosol. Carbamoyl-phosphate:L-aspartate carbamoyltransferase (EC 2.1.3.2), encoded by 47715_._145_._peg_._1325.
- ATP + Cytidine ⇌ ADP + CMP + H+ in the cytosol. ATP:cytidine 5'-phosphotransferase (EC 2.7.1.-, 2.7.1.213, 2.7.1.48), encoded by 47715_._145_._peg_._1524.
- H2O + H+ + Deoxycytidine → NH3 + Deoxyuridine in the cytosol. Deoxycytidine aminohydrolase (EC 3.5.4.14, 3.5.4.5), encoded by 47715_._145_._peg_._2466 or 47715_._145_._peg_._1493.
- Phosphate + Deoxyuridine ⇌ Uracil + deoxyribose-1-phosphate in the cytosol. deoxyuridine:orthophosphate 2-deoxy-D-ribosyltransferase (EC 2.4.2.1, 2.4.2.23, 2.4.2.3), encoded by 47715_._145_._peg_._1685 or 47715_._145_._peg_._185.
- Uracil + ribose-5-phosphate → H2O + Pseudouridine 5'-phosphate in the cytosol. uracil hydro-lyase (adding D-ribose 5-phosphate;pseudouridine-5'-phosphate-forming) (EC 3.2.-.-, 4.2.1.70), encoded by 47715_._145_._peg_._1119 and 47715_._145_._peg_._1328 and 47715_._145_._peg_._380.
- Uracil + PRPP → PPi + H+ + UMP in the cytosol. UMP:diphosphate phospho-alpha-D-ribosyltransferase (EC 2.4.2.9), encoded by 47715_._145_._peg_._1327 and 47715_._145_._peg_._828.
- Phosphate + Uridine ⇌ Uracil + Ribose 1-phosphate in the cytosol. Uridine:phosphate alpha-D-ribosyltransferase (EC 2.4.2.2, 2.4.2.3), encoded by 47715_._145_._peg_._185 or 47715_._145_._peg_._28.
- Phosphate + Cytidine ⇌ Cytosine + Ribose 1-phosphate in the cytosol. Cytidine:orthophosphate alpha-D-ribosyltransferase (EC 2.4.2.2), encoded by 47715_._145_._peg_._185.
- O2 + S-Dihydroorotate → H2O2 + Orotate in the cytosol. (S)-dihydroorotate:fumarate oxidoreductase (EC 1.3.3.1, 1.3.98.1), encoded by 47715_._145_._peg_._1829.
- PRPP + Orotate → PPi + H+ + Orotidylic acid in the cytosol. Orotidine-5'-phosphate:diphosphate phospho-alpha-D-ribosyl-transferase (EC 2.4.2.10), encoded by 47715_._145_._peg_._1319 or 47715_._145_._peg_._1848.
- H+ + Orotidylic acid → CO2 + UMP in the cytosol. orotidine-5'-phosphate carboxy-lyase (UMP-forming) (EC 4.1.1.23), encoded by 47715_._145_._peg_._1320.
- H2O + H+ + Cytidine → NH3 + Uridine in the cytosol. Cytidine aminohydrolase (EC 3.5.4.5), encoded by 47715_._145_._peg_._2466 or 47715_._145_._peg_._1493.
- ATP + UDP ⇌ ADP + UTP in the cytosol. ATP:UDP phosphotransferase (EC 2.7.4.6), encoded by 47715_._145_._peg_._2693.
- H2O + ATP + L-Glutamine + UTP → ADP + Phosphate + L-Glutamate + CTP + 2 H+ in the cytosol. UTP:L-glutamine amido-ligase (ADP-forming) (EC 6.3.4.2), encoded by 47715_._145_._peg_._1585 or 47715_._145_._peg_._574.
- UTP + Cytidine ⇌ UDP + CMP + H+ in the cytosol. UTP:cytidine 5'-phosphotransferase (EC 2.7.1.48), encoded by 47715_._145_._peg_._1524.